292.0 (lanl/friendlyNets): Carotenoid biosynthesis
Organism: Burkholderia cepacia
3 reactions and 2 genes.
The model file names no subsystems; reactions are grouped by the subsystem or pathway that their identifiers have in BiGG, VMH, KEGG or MetaCyc, so a group may be only a fragment of its pathway.

1. Geranylgeranyl-diphosphate:geranylgeranyl-diphosphate geranylgeranyltransferase, EC 2.5.1.32, 2.5.1.99
   2 Geranylgeranyl diphosphate → PPi + H+ + Prephytoene diphosphate  (cytosol)
   Genes: WP_021161395.1 or WP_059587818.1

2. prephytoene diphosphate:geranylgeranyl-diphosphate geranylgeranyltransferase, EC 2.5.1.32
   Prephytoene diphosphate → 15-cis-Phytoene + PPi + H+  (cytosol)
   Genes: WP_021161395.1 or WP_059587818.1

3. prephytoene diphosphate:geranylgeranyl-diphosphate geranylgeranyltransferase, EC 2.5.1.32
   Prephytoene diphosphate → Phytoene + PPi + H+  (cytosol)
   Genes: WP_021161395.1 or WP_059587818.1

Genes: WP_021161395.1, WP_059587818.1